# Taurine and hypotaurine metabolism - Bacillus sp. BD59S
KEGG pathway babd00430
Organism: Bacillus sp. BD59S (Prokaryotes > Bacteria > Bacilli > Bacillus)
Derived from the reference map by orthology, which does not show that the pathway is active here.
Only part of this genome's gene assignments is listed here.
Class: Metabolism > Metabolism of other amino acids

[Reactions]
  Acetyl-CoA <=> Acetyl phosphate. Acetyl-CoA + Orthophosphate <=> CoA + Acetyl phosphate (R00230, EC 2.3.1.8). Catalysed by phosphate acetyltransferase: pta (EKQ63_28415).
  L-Glutamate => 2-Oxoglutarate. L-Glutamate + NAD+ + H2O <=> 2-Oxoglutarate + Ammonia + NADH + H+ (R00243, EC 1.4.1.2). Catalysed by glutamate dehydrogenase: EKQ63_09105.

[Modules complete in this genome]
  Phosphate acetyltransferase-acetate kinase pathway, acetyl-CoA => acetate (M00579)
